A KEGG organism pathway
Organism: Streptococcus anginosus C238 (Prokaryotes > Bacteria > Bacilli > Streptococcus)
Derived from the reference map by orthology, which does not show that the pathway is active here.

Reaction sequence 1:
(1) L-Serine => O-Acetyl-L-serine. L-Serine + Acetyl-CoA <=> O-Acetyl-L-serine + CoA (R00586, EC 2.3.1.30). Catalysed by serine O-acetyltransferase: cysE (SANR_1747).
(2) O-Acetyl-L-serine + Hydrogen sulfide => L-Cysteine. O-Acetyl-L-serine + Hydrogen sulfide <=> L-Cysteine + Acetate (R00897, EC 2.5.1.47). Catalysed by cysteine synthase: cysK (SANR_0436).

Further reactions:
  3'-Phosphoadenylyl sulfate => Adenylyl sulfate. 3'-Phosphoadenylyl sulfate + H2O <=> Adenylyl sulfate + Orthophosphate (R00508, EC 3.1.3.7). Catalysed by bifunctional oligoribonuclease and PAP phosphatase NrnA: SANR_1449.
  O-Succinyl-L-homoserine + Hydrogen sulfide => Succinate + L-Homocysteine. O-Succinyl-L-homoserine + Hydrogen sulfide <=> L-Homocysteine + Succinate (R01288, EC 2.5.1.48). Catalysed by cystathionine gamma-synthase: metB (SANR_0483).
  L-Homoserine => O-Succinyl-L-homoserine. Succinyl-CoA + L-Homoserine <=> CoA + O-Succinyl-L-homoserine (R01777, EC 2.3.1.46). Catalysed by homoserine O-succinyltransferase/O-acetyltransferase: metA (SANR_0657).

This pathway is Sulfur metabolism - Streptococcus anginosus C238.
KEGG pathway sanc00920
Class: Metabolism > Energy metabolism

Modules complete in this genome:
  Cysteine biosynthesis, serine => cysteine (M00021)
